AGORA2 Mobiluncus mulieris ATCC 35243: Pentose and glucuronate interconversions
Organism: Mobiluncus mulieris ATCC 35243
3 reactions and 3 genes.
Reactions are grouped by the subsystem they have in other AGORA2 strains.

1. L-arabinitol:NADP oxidoreductase (ABTOXy), EC 1.1.1.21
   L-arabinitol + Nicotinamide adenine dinucleotide phosphate ⇌ L-arabinose + proton + Nicotinamide adenine dinucleotide phosphate - reduced  (cytoplasm)
   Genes: HMPREF0577_RS02950

2. L-ribulose-phosphate 4-epimerase (RBP4E), EC 5.1.3.4
   L-Ribulose 5-phosphate ⇌ D-xylulose 5-phosphate(2-)  (cytoplasm)
   Genes: HMPREF0577_RS01060

3. xylose isomerase (XYLI1), EC 5.3.1.5
   aldehydo-D-xylose ⇌ D-xylulose  (cytoplasm)
   Genes: HMPREF0577_RS05090

Genes: HMPREF0577_RS02950, HMPREF0577_RS01060, HMPREF0577_RS05090